Lightreactions in an organism or community that the file does not name (part 33 of 52)
Subsystem of Model Exported from COBRA Toolbox (emilpaulitz/PCM), a genome-scale metabolic model of an organism or community that the file does not name. It holds 1629 reactions and 110 genes.

- 2 H2O, water [chloroplast] + 4 H+, proton [chloroplast] + 4 Photon [chloroplast] + 2 Plastoquinone-9 [chloroplast] + 0.0101535 prot_G00236 [chloroplast] + 0.00851752 prot_G00247 [chloroplast] + 0.0043989 prot_G00294 [chloroplast] + 0.00585607 prot_G00357 [chloroplast] + 0.00411388 prot_G00602 [chloroplast] + 0.00354605 prot_G00645 [chloroplast] + 0.00334461 prot_G00899 [chloroplast] + 0.0105954 prot_G00948 [chloroplast] + 0.00721216 prot_G00996 [chloroplast] + 0.0033811 prot_G01673 [chloroplast] + 0.0115563 prot_G01681 [chloroplast] + 0.0170967 prot_G01712 [chloroplast] + 0.0266649 prot_G01737 [chloroplast] + 0.0144323 prot_P56761 [chloroplast] + 0.00342562 prot_P56779 [chloroplast] + 0.00150243 prot_P56781 [chloroplast] + 0.0025454 prot_P56782 [chloroplast] + 0.00239724 prot_P56790 [chloroplast] + 0.00163125 prot_P60129 [chloroplast] + 0.00139477 prot_P61839 [chloroplast] + 0.00161446 prot_P62095 [chloroplast] + 0.00152104 prot_P62100 [chloroplast] + 0.00138054 prot_P62109 [chloroplast] + 0.00172321 prot_P62113 [chloroplast] -> O2, oxygen [chloroplast] + 4 H+, proton [thylakoidLumen] + 2 Plastoquinol-9 [chloroplast]. photosystem II (EC 1.10.3.9), encoded by ATSah_0_CG10340 and ATSah_0_CG10660 and ATSah_0_CG10880 and ATSah_0_CG11100 and ATSah_0_1G15510 and ATSah_0_1G42560 and ATSah_0_1G60130 and ATSah_0_1G70900 and ATSah_0_2G15380 and ATSah_0_2G30860 and ATSah_0_3G30240 and ATSah_0_3G46130 and ATSah_0_4G29200 and AtCg00070 and AtCg00080 and AtCg00220 and AtCg00270 and AtCg00300 and AtCg00550 and AtCg00560 and AtCg00570 and AtCg00580 and AtCg00690 and AtCg00700.
- 2 H2O, water [chloroplast] + 4 H+, proton [chloroplast] + 4 Photon [chloroplast] + 2 Plastoquinone-9 [chloroplast] + 0.0101535 prot_G00236 [chloroplast] + 0.00851752 prot_G00247 [chloroplast] + 0.0043989 prot_G00294 [chloroplast] + 0.00585607 prot_G00357 [chloroplast] + 0.00411388 prot_G00602 [chloroplast] + 0.00354605 prot_G00645 [chloroplast] + 0.00334461 prot_G00899 [chloroplast] + 0.0105954 prot_G00948 [chloroplast] + 0.00721216 prot_G00996 [chloroplast] + 0.0033811 prot_G01591 [chloroplast] + 0.0170967 prot_G01606 [chloroplast] + 0.0266649 prot_G01623 [chloroplast] + 0.0115563 prot_G01681 [chloroplast] + 0.0144323 prot_P56761 [chloroplast] + 0.00342562 prot_P56779 [chloroplast] + 0.00150243 prot_P56781 [chloroplast] + 0.0025454 prot_P56782 [chloroplast] + 0.00239724 prot_P56790 [chloroplast] + 0.00163125 prot_P60129 [chloroplast] + 0.00139477 prot_P61839 [chloroplast] + 0.00161446 prot_P62095 [chloroplast] + 0.00152104 prot_P62100 [chloroplast] + 0.00138054 prot_P62109 [chloroplast] + 0.00172321 prot_P62113 [chloroplast] -> O2, oxygen [chloroplast] + 4 H+, proton [thylakoidLumen] + 2 Plastoquinol-9 [chloroplast]. photosystem II (EC 1.10.3.9), encoded by ATSah_0_CG10340 and ATSah_0_CG10560 and ATSah_0_CG10990 and ATSah_0_CG11090 and ATSah_0_1G15510 and ATSah_0_1G42560 and ATSah_0_1G60130 and ATSah_0_1G70900 and ATSah_0_2G15380 and ATSah_0_2G30860 and ATSah_0_3G30240 and ATSah_0_3G46130 and ATSah_0_4G29200 and AtCg00070 and AtCg00080 and AtCg00220 and AtCg00270 and AtCg00300 and AtCg00550 and AtCg00560 and AtCg00570 and AtCg00580 and AtCg00690 and AtCg00700.
- 2 H2O, water [chloroplast] + 4 H+, proton [chloroplast] + 4 Photon [chloroplast] + 2 Plastoquinone-9 [chloroplast] + 0.0101535 prot_G00236 [chloroplast] + 0.00851752 prot_G00247 [chloroplast] + 0.0043989 prot_G00294 [chloroplast] + 0.00585607 prot_G00357 [chloroplast] + 0.00411388 prot_G00602 [chloroplast] + 0.00354605 prot_G00645 [chloroplast] + 0.00334461 prot_G00899 [chloroplast] + 0.0105954 prot_G00948 [chloroplast] + 0.00721216 prot_G00996 [chloroplast] + 0.0266649 prot_G01623 [chloroplast] + 0.0170967 prot_G01637 [chloroplast] + 0.0033811 prot_G01673 [chloroplast] + 0.0115563 prot_G01681 [chloroplast] + 0.0144323 prot_P56761 [chloroplast] + 0.00342562 prot_P56779 [chloroplast] + 0.00150243 prot_P56781 [chloroplast] + 0.0025454 prot_P56782 [chloroplast] + 0.00239724 prot_P56790 [chloroplast] + 0.00163125 prot_P60129 [chloroplast] + 0.00139477 prot_P61839 [chloroplast] + 0.00161446 prot_P62095 [chloroplast] + 0.00152104 prot_P62100 [chloroplast] + 0.00138054 prot_P62109 [chloroplast] + 0.00172321 prot_P62113 [chloroplast] -> O2, oxygen [chloroplast] + 4 H+, proton [thylakoidLumen] + 2 Plastoquinol-9 [chloroplast]. photosystem II (EC 1.10.3.9), encoded by ATSah_0_CG10340 and ATSah_0_CG10560 and ATSah_0_CG10980 and ATSah_0_CG11100 and ATSah_0_1G15510 and ATSah_0_1G42560 and ATSah_0_1G60130 and ATSah_0_1G70900 and ATSah_0_2G15380 and ATSah_0_2G30860 and ATSah_0_3G30240 and ATSah_0_3G46130 and ATSah_0_4G29200 and AtCg00070 and AtCg00080 and AtCg00220 and AtCg00270 and AtCg00300 and AtCg00550 and AtCg00560 and AtCg00570 and AtCg00580 and AtCg00690 and AtCg00700.
- 2 H2O, water [chloroplast] + 4 H+, proton [chloroplast] + 4 Photon [chloroplast] + 2 Plastoquinone-9 [chloroplast] + 0.0101535 prot_G00236 [chloroplast] + 0.00851752 prot_G00247 [chloroplast] + 0.0043989 prot_G00294 [chloroplast] + 0.00585607 prot_G00357 [chloroplast] + 0.00411388 prot_G00602 [chloroplast] + 0.00354605 prot_G00645 [chloroplast] + 0.00334461 prot_G00899 [chloroplast] + 0.0105954 prot_G00948 [chloroplast] + 0.00721216 prot_G00996 [chloroplast] + 0.0033811 prot_G01591 [chloroplast] + 0.0170967 prot_G01637 [chloroplast] + 0.0115563 prot_G01681 [chloroplast] + 0.0266649 prot_G01737 [chloroplast] + 0.0144323 prot_P56761 [chloroplast] + 0.00342562 prot_P56779 [chloroplast] + 0.00150243 prot_P56781 [chloroplast] + 0.0025454 prot_P56782 [chloroplast] + 0.00239724 prot_P56790 [chloroplast] + 0.00163125 prot_P60129 [chloroplast] + 0.00139477 prot_P61839 [chloroplast] + 0.00161446 prot_P62095 [chloroplast] + 0.00152104 prot_P62100 [chloroplast] + 0.00138054 prot_P62109 [chloroplast] + 0.00172321 prot_P62113 [chloroplast] -> O2, oxygen [chloroplast] + 4 H+, proton [thylakoidLumen] + 2 Plastoquinol-9 [chloroplast]. photosystem II (EC 1.10.3.9), encoded by ATSah_0_CG10340 and ATSah_0_CG10660 and ATSah_0_CG10980 and ATSah_0_CG10990 and ATSah_0_1G15510 and ATSah_0_1G42560 and ATSah_0_1G60130 and ATSah_0_1G70900 and ATSah_0_2G15380 and ATSah_0_2G30860 and ATSah_0_3G30240 and ATSah_0_3G46130 and ATSah_0_4G29200 and AtCg00070 and AtCg00080 and AtCg00220 and AtCg00270 and AtCg00300 and AtCg00550 and AtCg00560 and AtCg00570 and AtCg00580 and AtCg00690 and AtCg00700.
- 2 H2O, water [chloroplast] + 4 H+, proton [chloroplast] + 4 Photon [chloroplast] + 2 Plastoquinone-9 [chloroplast] + 0.0101535 prot_G00236 [chloroplast] + 0.00851752 prot_G00247 [chloroplast] + 0.0043989 prot_G00294 [chloroplast] + 0.00585607 prot_G00357 [chloroplast] + 0.00411388 prot_G00602 [chloroplast] + 0.00354605 prot_G00645 [chloroplast] + 0.00334461 prot_G00899 [chloroplast] + 0.0105954 prot_G00948 [chloroplast] + 0.00721216 prot_G00996 [chloroplast] + 0.0170967 prot_G01606 [chloroplast] + 0.0118793 prot_G01662 [chloroplast] + 0.0033811 prot_G01673 [chloroplast] + 0.0266649 prot_G01722 [chloroplast] + 0.0144323 prot_P56761 [chloroplast] + 0.00342562 prot_P56779 [chloroplast] + 0.00150243 prot_P56781 [chloroplast] + 0.0025454 prot_P56782 [chloroplast] + 0.00239724 prot_P56790 [chloroplast] + 0.00163125 prot_P60129 [chloroplast] + 0.00139477 prot_P61839 [chloroplast] + 0.00161446 prot_P62095 [chloroplast] + 0.00152104 prot_P62100 [chloroplast] + 0.00138054 prot_P62109 [chloroplast] + 0.00172321 prot_P62113 [chloroplast] -> O2, oxygen [chloroplast] + 4 H+, proton [thylakoidLumen] + 2 Plastoquinol-9 [chloroplast]. photosystem II (EC 1.10.3.9), encoded by ATSah_0_CG10150 and ATSah_0_CG10620 and ATSah_0_CG11090 and ATSah_0_CG11100 and ATSah_0_1G15510 and ATSah_0_1G42560 and ATSah_0_1G60130 and ATSah_0_1G70900 and ATSah_0_2G15380 and ATSah_0_2G30860 and ATSah_0_3G30240 and ATSah_0_3G46130 and ATSah_0_4G29200 and AtCg00070 and AtCg00080 and AtCg00220 and AtCg00270 and AtCg00300 and AtCg00550 and AtCg00560 and AtCg00570 and AtCg00580 and AtCg00690 and AtCg00700.
- 2 H2O, water [chloroplast] + 4 H+, proton [chloroplast] + 4 Photon [chloroplast] + 2 Plastoquinone-9 [chloroplast] + 0.0101535 prot_G00236 [chloroplast] + 0.00851752 prot_G00247 [chloroplast] + 0.0043989 prot_G00294 [chloroplast] + 0.00585607 prot_G00357 [chloroplast] + 0.00411388 prot_G00602 [chloroplast] + 0.00354605 prot_G00645 [chloroplast] + 0.00334461 prot_G00899 [chloroplast] + 0.0105954 prot_G00948 [chloroplast] + 0.00721216 prot_G00996 [chloroplast] + 0.0170967 prot_G01606 [chloroplast] + 0.0115563 prot_G01681 [chloroplast] + 0.0033811 prot_G01701 [chloroplast] + 0.0266649 prot_G01722 [chloroplast] + 0.0144323 prot_P56761 [chloroplast] + 0.00342562 prot_P56779 [chloroplast] + 0.00150243 prot_P56781 [chloroplast] + 0.0025454 prot_P56782 [chloroplast] + 0.00239724 prot_P56790 [chloroplast] + 0.00163125 prot_P60129 [chloroplast] + 0.00139477 prot_P61839 [chloroplast] + 0.00161446 prot_P62095 [chloroplast] + 0.00152104 prot_P62100 [chloroplast] + 0.00138054 prot_P62109 [chloroplast] + 0.00172321 prot_P62113 [chloroplast] -> O2, oxygen [chloroplast] + 4 H+, proton [thylakoidLumen] + 2 Plastoquinol-9 [chloroplast]. photosystem II (EC 1.10.3.9), encoded by ATSah_0_CG10340 and ATSah_0_CG10620 and ATSah_0_CG10890 and ATSah_0_CG11090 and ATSah_0_1G15510 and ATSah_0_1G42560 and ATSah_0_1G60130 and ATSah_0_1G70900 and ATSah_0_2G15380 and ATSah_0_2G30860 and ATSah_0_3G30240 and ATSah_0_3G46130 and ATSah_0_4G29200 and AtCg00070 and AtCg00080 and AtCg00220 and AtCg00270 and AtCg00300 and AtCg00550 and AtCg00560 and AtCg00570 and AtCg00580 and AtCg00690 and AtCg00700.
- 2 H2O, water [chloroplast] + 4 H+, proton [chloroplast] + 4 Photon [chloroplast] + 2 Plastoquinone-9 [chloroplast] + 0.0101535 prot_G00236 [chloroplast] + 0.00851752 prot_G00247 [chloroplast] + 0.0043989 prot_G00294 [chloroplast] + 0.00585607 prot_G00357 [chloroplast] + 0.00411388 prot_G00602 [chloroplast] + 0.00354605 prot_G00645 [chloroplast] + 0.00334461 prot_G00899 [chloroplast] + 0.0105954 prot_G00948 [chloroplast] + 0.00721216 prot_G00996 [chloroplast] + 0.0033811 prot_G01673 [chloroplast] + 0.0115563 prot_G01681 [chloroplast] + 0.0170967 prot_G01712 [chloroplast] + 0.0266649 prot_G01722 [chloroplast] + 0.0144323 prot_P56761 [chloroplast] + 0.00342562 prot_P56779 [chloroplast] + 0.00150243 prot_P56781 [chloroplast] + 0.0025454 prot_P56782 [chloroplast] + 0.00239724 prot_P56790 [chloroplast] + 0.00163125 prot_P60129 [chloroplast] + 0.00139477 prot_P61839 [chloroplast] + 0.00161446 prot_P62095 [chloroplast] + 0.00152104 prot_P62100 [chloroplast] + 0.00138054 prot_P62109 [chloroplast] + 0.00172321 prot_P62113 [chloroplast] -> O2, oxygen [chloroplast] + 4 H+, proton [thylakoidLumen] + 2 Plastoquinol-9 [chloroplast]. photosystem II (EC 1.10.3.9), encoded by ATSah_0_CG10340 and ATSah_0_CG10620 and ATSah_0_CG10880 and ATSah_0_CG11100 and ATSah_0_1G15510 and ATSah_0_1G42560 and ATSah_0_1G60130 and ATSah_0_1G70900 and ATSah_0_2G15380 and ATSah_0_2G30860 and ATSah_0_3G30240 and ATSah_0_3G46130 and ATSah_0_4G29200 and AtCg00070 and AtCg00080 and AtCg00220 and AtCg00270 and AtCg00300 and AtCg00550 and AtCg00560 and AtCg00570 and AtCg00580 and AtCg00690 and AtCg00700.
- 2 H2O, water [chloroplast] + 4 H+, proton [chloroplast] + 4 Photon [chloroplast] + 2 Plastoquinone-9 [chloroplast] + 0.0101535 prot_G00236 [chloroplast] + 0.00851752 prot_G00247 [chloroplast] + 0.0043989 prot_G00294 [chloroplast] + 0.00585607 prot_G00357 [chloroplast] + 0.00411388 prot_G00602 [chloroplast] + 0.00354605 prot_G00645 [chloroplast] + 0.00334461 prot_G00899 [chloroplast] + 0.0105954 prot_G00948 [chloroplast] + 0.00721216 prot_G00996 [chloroplast] + 0.0033811 prot_G01591 [chloroplast] + 0.0170967 prot_G01637 [chloroplast] + 0.0115563 prot_G01681 [chloroplast] + 0.0266649 prot_G01722 [chloroplast] + 0.0144323 prot_P56761 [chloroplast] + 0.00342562 prot_P56779 [chloroplast] + 0.00150243 prot_P56781 [chloroplast] + 0.0025454 prot_P56782 [chloroplast] + 0.00239724 prot_P56790 [chloroplast] + 0.00163125 prot_P60129 [chloroplast] + 0.00139477 prot_P61839 [chloroplast] + 0.00161446 prot_P62095 [chloroplast] + 0.00152104 prot_P62100 [chloroplast] + 0.00138054 prot_P62109 [chloroplast] + 0.00172321 prot_P62113 [chloroplast] -> O2, oxygen [chloroplast] + 4 H+, proton [thylakoidLumen] + 2 Plastoquinol-9 [chloroplast]. photosystem II (EC 1.10.3.9), encoded by ATSah_0_CG10340 and ATSah_0_CG10620 and ATSah_0_CG10980 and ATSah_0_CG10990 and ATSah_0_1G15510 and ATSah_0_1G42560 and ATSah_0_1G60130 and ATSah_0_1G70900 and ATSah_0_2G15380 and ATSah_0_2G30860 and ATSah_0_3G30240 and ATSah_0_3G46130 and ATSah_0_4G29200 and AtCg00070 and AtCg00080 and AtCg00220 and AtCg00270 and AtCg00300 and AtCg00550 and AtCg00560 and AtCg00570 and AtCg00580 and AtCg00690 and AtCg00700.
- 2 H2O, water [chloroplast] + 4 H+, proton [chloroplast] + 4 Photon [chloroplast] + 2 Plastoquinone-9 [chloroplast] + 0.0101535 prot_G00236 [chloroplast] + 0.00851752 prot_G00247 [chloroplast] + 0.0043989 prot_G00294 [chloroplast] + 0.00585607 prot_G00357 [chloroplast] + 0.00411388 prot_G00602 [chloroplast] + 0.00354605 prot_G00645 [chloroplast] + 0.00334461 prot_G00899 [chloroplast] + 0.0105954 prot_G00948 [chloroplast] + 0.00721216 prot_G00996 [chloroplast] + 0.0266649 prot_G01579 [chloroplast] + 0.0033811 prot_G01591 [chloroplast] + 0.0170967 prot_G01606 [chloroplast] + 0.0115563 prot_G01681 [chloroplast] + 0.0144323 prot_P56761 [chloroplast] + 0.00342562 prot_P56779 [chloroplast] + 0.00150243 prot_P56781 [chloroplast] + 0.0025454 prot_P56782 [chloroplast] + 0.00239724 prot_P56790 [chloroplast] + 0.00163125 prot_P60129 [chloroplast] + 0.00139477 prot_P61839 [chloroplast] + 0.00161446 prot_P62095 [chloroplast] + 0.00152104 prot_P62100 [chloroplast] + 0.00138054 prot_P62109 [chloroplast] + 0.00172321 prot_P62113 [chloroplast] -> O2, oxygen [chloroplast] + 4 H+, proton [thylakoidLumen] + 2 Plastoquinol-9 [chloroplast]. photosystem II (EC 1.10.3.9), encoded by ATSah_0_CG10340 and ATSah_0_CG10480 and ATSah_0_CG10990 and ATSah_0_CG11090 and ATSah_0_1G15510 and ATSah_0_1G42560 and ATSah_0_1G60130 and ATSah_0_1G70900 and ATSah_0_2G15380 and ATSah_0_2G30860 and ATSah_0_3G30240 and ATSah_0_3G46130 and ATSah_0_4G29200 and AtCg00070 and AtCg00080 and AtCg00220 and AtCg00270 and AtCg00300 and AtCg00550 and AtCg00560 and AtCg00570 and AtCg00580 and AtCg00690 and AtCg00700.
- 2 H2O, water [chloroplast] + 4 H+, proton [chloroplast] + 4 Photon [chloroplast] + 2 Plastoquinone-9 [chloroplast] + 0.0101535 prot_G00236 [chloroplast] + 0.00851752 prot_G00247 [chloroplast] + 0.0043989 prot_G00294 [chloroplast] + 0.00585607 prot_G00357 [chloroplast] + 0.00411388 prot_G00602 [chloroplast] + 0.00354605 prot_G00645 [chloroplast] + 0.00334461 prot_G00899 [chloroplast] + 0.0105954 prot_G00948 [chloroplast] + 0.00721216 prot_G00996 [chloroplast] + 0.0266649 prot_G01579 [chloroplast] + 0.0170967 prot_G01637 [chloroplast] + 0.0033811 prot_G01673 [chloroplast] + 0.0115563 prot_G01681 [chloroplast] + 0.0144323 prot_P56761 [chloroplast] + 0.00342562 prot_P56779 [chloroplast] + 0.00150243 prot_P56781 [chloroplast] + 0.0025454 prot_P56782 [chloroplast] + 0.00239724 prot_P56790 [chloroplast] + 0.00163125 prot_P60129 [chloroplast] + 0.00139477 prot_P61839 [chloroplast] + 0.00161446 prot_P62095 [chloroplast] + 0.00152104 prot_P62100 [chloroplast] + 0.00138054 prot_P62109 [chloroplast] + 0.00172321 prot_P62113 [chloroplast] -> O2, oxygen [chloroplast] + 4 H+, proton [thylakoidLumen] + 2 Plastoquinol-9 [chloroplast]. photosystem II (EC 1.10.3.9), encoded by ATSah_0_CG10340 and ATSah_0_CG10480 and ATSah_0_CG10980 and ATSah_0_CG11100 and ATSah_0_1G15510 and ATSah_0_1G42560 and ATSah_0_1G60130 and ATSah_0_1G70900 and ATSah_0_2G15380 and ATSah_0_2G30860 and ATSah_0_3G30240 and ATSah_0_3G46130 and ATSah_0_4G29200 and AtCg00070 and AtCg00080 and AtCg00220 and AtCg00270 and AtCg00300 and AtCg00550 and AtCg00560 and AtCg00570 and AtCg00580 and AtCg00690 and AtCg00700.
- 2 H2O, water [chloroplast] + 4 H+, proton [chloroplast] + 4 Photon [chloroplast] + 2 Plastoquinone-9 [chloroplast] + 0.0101535 prot_G00236 [chloroplast] + 0.00851752 prot_G00247 [chloroplast] + 0.0043989 prot_G00294 [chloroplast] + 0.00585607 prot_G00357 [chloroplast] + 0.00411388 prot_G00602 [chloroplast] + 0.00354605 prot_G00645 [chloroplast] + 0.00334461 prot_G00899 [chloroplast] + 0.00721216 prot_G00996 [chloroplast] + 0.0106338 prot_G01424 [chloroplast] + 0.0033811 prot_G01591 [chloroplast] + 0.0118793 prot_G01693 [chloroplast] + 0.0170967 prot_G01712 [chloroplast] + 0.0266649 prot_G01737 [chloroplast] + 0.0144323 prot_P56761 [chloroplast] + 0.00342562 prot_P56779 [chloroplast] + 0.00150243 prot_P56781 [chloroplast] + 0.0025454 prot_P56782 [chloroplast] + 0.00239724 prot_P56790 [chloroplast] + 0.00163125 prot_P60129 [chloroplast] + 0.00139477 prot_P61839 [chloroplast] + 0.00161446 prot_P62095 [chloroplast] + 0.00152104 prot_P62100 [chloroplast] + 0.00138054 prot_P62109 [chloroplast] + 0.00172321 prot_P62113 [chloroplast] -> O2, oxygen [chloroplast] + 4 H+, proton [thylakoidLumen] + 2 Plastoquinol-9 [chloroplast]. photosystem II (EC 1.10.3.9), encoded by ATSah_0_CG10660 and ATSah_0_CG10880 and ATSah_0_CG10990 and ATSah_0_CG11420 and ATSah_0_1G15510 and ATSah_0_1G42560 and ATSah_0_1G60130 and ATSah_0_1G70900 and ATSah_0_2G15380 and ATSah_0_2G30860 and ATSah_0_3G30240 and ATSah_0_4G29200 and ATSah_0_5G64760 and AtCg00070 and AtCg00080 and AtCg00220 and AtCg00270 and AtCg00300 and AtCg00550 and AtCg00560 and AtCg00570 and AtCg00580 and AtCg00690 and AtCg00700.
- 2 H2O, water [chloroplast] + 4 H+, proton [chloroplast] + 4 Photon [chloroplast] + 2 Plastoquinone-9 [chloroplast] + 0.0101535 prot_G00236 [chloroplast] + 0.00851752 prot_G00247 [chloroplast] + 0.0043989 prot_G00294 [chloroplast] + 0.00585607 prot_G00357 [chloroplast] + 0.00411388 prot_G00602 [chloroplast] + 0.00354605 prot_G00645 [chloroplast] + 0.00334461 prot_G00899 [chloroplast] + 0.0105954 prot_G00948 [chloroplast] + 0.00721216 prot_G00996 [chloroplast] + 0.0170967 prot_G01606 [chloroplast] + 0.0266649 prot_G01623 [chloroplast] + 0.0118793 prot_G01662 [chloroplast] + 0.0033811 prot_G01673 [chloroplast] + 0.0144323 prot_P56761 [chloroplast] + 0.00342562 prot_P56779 [chloroplast] + 0.00150243 prot_P56781 [chloroplast] + 0.0025454 prot_P56782 [chloroplast] + 0.00239724 prot_P56790 [chloroplast] + 0.00163125 prot_P60129 [chloroplast] + 0.00139477 prot_P61839 [chloroplast] + 0.00161446 prot_P62095 [chloroplast] + 0.00152104 prot_P62100 [chloroplast] + 0.00138054 prot_P62109 [chloroplast] + 0.00172321 prot_P62113 [chloroplast] -> O2, oxygen [chloroplast] + 4 H+, proton [thylakoidLumen] + 2 Plastoquinol-9 [chloroplast]. photosystem II (EC 1.10.3.9), encoded by ATSah_0_CG10150 and ATSah_0_CG10560 and ATSah_0_CG11090 and ATSah_0_CG11100 and ATSah_0_1G15510 and ATSah_0_1G42560 and ATSah_0_1G60130 and ATSah_0_1G70900 and ATSah_0_2G15380 and ATSah_0_2G30860 and ATSah_0_3G30240 and ATSah_0_3G46130 and ATSah_0_4G29200 and AtCg00070 and AtCg00080 and AtCg00220 and AtCg00270 and AtCg00300 and AtCg00550 and AtCg00560 and AtCg00570 and AtCg00580 and AtCg00690 and AtCg00700.
- 2 H2O, water [chloroplast] + 4 H+, proton [chloroplast] + 4 Photon [chloroplast] + 2 Plastoquinone-9 [chloroplast] + 0.0101535 prot_G00236 [chloroplast] + 0.00851752 prot_G00247 [chloroplast] + 0.0043989 prot_G00294 [chloroplast] + 0.00585607 prot_G00357 [chloroplast] + 0.00411388 prot_G00602 [chloroplast] + 0.00354605 prot_G00645 [chloroplast] + 0.00334461 prot_G00899 [chloroplast] + 0.0105954 prot_G00948 [chloroplast] + 0.00721216 prot_G00996 [chloroplast] + 0.0033811 prot_G01591 [chloroplast] + 0.0170967 prot_G01606 [chloroplast] + 0.0118793 prot_G01662 [chloroplast] + 0.0266649 prot_G01737 [chloroplast] + 0.0144323 prot_P56761 [chloroplast] + 0.00342562 prot_P56779 [chloroplast] + 0.00150243 prot_P56781 [chloroplast] + 0.0025454 prot_P56782 [chloroplast] + 0.00239724 prot_P56790 [chloroplast] + 0.00163125 prot_P60129 [chloroplast] + 0.00139477 prot_P61839 [chloroplast] + 0.00161446 prot_P62095 [chloroplast] + 0.00152104 prot_P62100 [chloroplast] + 0.00138054 prot_P62109 [chloroplast] + 0.00172321 prot_P62113 [chloroplast] -> O2, oxygen [chloroplast] + 4 H+, proton [thylakoidLumen] + 2 Plastoquinol-9 [chloroplast]. photosystem II (EC 1.10.3.9), encoded by ATSah_0_CG10150 and ATSah_0_CG10660 and ATSah_0_CG10990 and ATSah_0_CG11090 and ATSah_0_1G15510 and ATSah_0_1G42560 and ATSah_0_1G60130 and ATSah_0_1G70900 and ATSah_0_2G15380 and ATSah_0_2G30860 and ATSah_0_3G30240 and ATSah_0_3G46130 and ATSah_0_4G29200 and AtCg00070 and AtCg00080 and AtCg00220 and AtCg00270 and AtCg00300 and AtCg00550 and AtCg00560 and AtCg00570 and AtCg00580 and AtCg00690 and AtCg00700.
- 2 H2O, water [chloroplast] + 4 H+, proton [chloroplast] + 4 Photon [chloroplast] + 2 Plastoquinone-9 [chloroplast] + 0.0101535 prot_G00236 [chloroplast] + 0.00851752 prot_G00247 [chloroplast] + 0.0043989 prot_G00294 [chloroplast] + 0.00585607 prot_G00357 [chloroplast] + 0.00411388 prot_G00602 [chloroplast] + 0.00354605 prot_G00645 [chloroplast] + 0.00334461 prot_G00899 [chloroplast] + 0.0105954 prot_G00948 [chloroplast] + 0.00721216 prot_G00996 [chloroplast] + 0.0170967 prot_G01637 [chloroplast] + 0.0118793 prot_G01662 [chloroplast] + 0.0033811 prot_G01673 [chloroplast] + 0.0266649 prot_G01737 [chloroplast] + 0.0144323 prot_P56761 [chloroplast] + 0.00342562 prot_P56779 [chloroplast] + 0.00150243 prot_P56781 [chloroplast] + 0.0025454 prot_P56782 [chloroplast] + 0.00239724 prot_P56790 [chloroplast] + 0.00163125 prot_P60129 [chloroplast] + 0.00139477 prot_P61839 [chloroplast] + 0.00161446 prot_P62095 [chloroplast] + 0.00152104 prot_P62100 [chloroplast] + 0.00138054 prot_P62109 [chloroplast] + 0.00172321 prot_P62113 [chloroplast] -> O2, oxygen [chloroplast] + 4 H+, proton [thylakoidLumen] + 2 Plastoquinol-9 [chloroplast]. photosystem II (EC 1.10.3.9), encoded by ATSah_0_CG10150 and ATSah_0_CG10660 and ATSah_0_CG10980 and ATSah_0_CG11100 and ATSah_0_1G15510 and ATSah_0_1G42560 and ATSah_0_1G60130 and ATSah_0_1G70900 and ATSah_0_2G15380 and ATSah_0_2G30860 and ATSah_0_3G30240 and ATSah_0_3G46130 and ATSah_0_4G29200 and AtCg00070 and AtCg00080 and AtCg00220 and AtCg00270 and AtCg00300 and AtCg00550 and AtCg00560 and AtCg00570 and AtCg00580 and AtCg00690 and AtCg00700.
- 2 H2O, water [chloroplast] + 4 H+, proton [chloroplast] + 4 Photon [chloroplast] + 2 Plastoquinone-9 [chloroplast] + 0.0101535 prot_G00236 [chloroplast] + 0.00851752 prot_G00247 [chloroplast] + 0.0043989 prot_G00294 [chloroplast] + 0.00585607 prot_G00357 [chloroplast] + 0.00411388 prot_G00602 [chloroplast] + 0.00354605 prot_G00645 [chloroplast] + 0.00334461 prot_G00899 [chloroplast] + 0.0105954 prot_G00948 [chloroplast] + 0.00721216 prot_G00996 [chloroplast] + 0.0170967 prot_G01606 [chloroplast] + 0.0033811 prot_G01673 [chloroplast] + 0.0118793 prot_G01704 [chloroplast] + 0.0266649 prot_G01737 [chloroplast] + 0.0144323 prot_P56761 [chloroplast] + 0.00342562 prot_P56779 [chloroplast] + 0.00150243 prot_P56781 [chloroplast] + 0.0025454 prot_P56782 [chloroplast] + 0.00239724 prot_P56790 [chloroplast] + 0.00163125 prot_P60129 [chloroplast] + 0.00139477 prot_P61839 [chloroplast] + 0.00161446 prot_P62095 [chloroplast] + 0.00152104 prot_P62100 [chloroplast] + 0.00138054 prot_P62109 [chloroplast] + 0.00172321 prot_P62113 [chloroplast] -> O2, oxygen [chloroplast] + 4 H+, proton [thylakoidLumen] + 2 Plastoquinol-9 [chloroplast]. photosystem II (EC 1.10.3.9), encoded by ATSah_0_CG10040 and ATSah_0_CG10660 and ATSah_0_CG11090 and ATSah_0_CG11100 and ATSah_0_1G15510 and ATSah_0_1G42560 and ATSah_0_1G60130 and ATSah_0_1G70900 and ATSah_0_2G15380 and ATSah_0_2G30860 and ATSah_0_3G30240 and ATSah_0_3G46130 and ATSah_0_4G29200 and AtCg00070 and AtCg00080 and AtCg00220 and AtCg00270 and AtCg00300 and AtCg00550 and AtCg00560 and AtCg00570 and AtCg00580 and AtCg00690 and AtCg00700.
- 2 H2O, water [chloroplast] + 4 H+, proton [chloroplast] + 4 Photon [chloroplast] + 2 Plastoquinone-9 [chloroplast] + 0.0101535 prot_G00236 [chloroplast] + 0.00851752 prot_G00247 [chloroplast] + 0.0043989 prot_G00294 [chloroplast] + 0.00585607 prot_G00357 [chloroplast] + 0.00411388 prot_G00602 [chloroplast] + 0.00354605 prot_G00645 [chloroplast] + 0.00334461 prot_G00899 [chloroplast] + 0.0105954 prot_G00948 [chloroplast] + 0.00721216 prot_G00996 [chloroplast] + 0.0170967 prot_G01606 [chloroplast] + 0.0266649 prot_G01623 [chloroplast] + 0.0115563 prot_G01681 [chloroplast] + 0.0033811 prot_G01701 [chloroplast] + 0.0144323 prot_P56761 [chloroplast] + 0.00342562 prot_P56779 [chloroplast] + 0.00150243 prot_P56781 [chloroplast] + 0.0025454 prot_P56782 [chloroplast] + 0.00239724 prot_P56790 [chloroplast] + 0.00163125 prot_P60129 [chloroplast] + 0.00139477 prot_P61839 [chloroplast] + 0.00161446 prot_P62095 [chloroplast] + 0.00152104 prot_P62100 [chloroplast] + 0.00138054 prot_P62109 [chloroplast] + 0.00172321 prot_P62113 [chloroplast] -> O2, oxygen [chloroplast] + 4 H+, proton [thylakoidLumen] + 2 Plastoquinol-9 [chloroplast]. photosystem II (EC 1.10.3.9), encoded by ATSah_0_CG10340 and ATSah_0_CG10560 and ATSah_0_CG10890 and ATSah_0_CG11090 and ATSah_0_1G15510 and ATSah_0_1G42560 and ATSah_0_1G60130 and ATSah_0_1G70900 and ATSah_0_2G15380 and ATSah_0_2G30860 and ATSah_0_3G30240 and ATSah_0_3G46130 and ATSah_0_4G29200 and AtCg00070 and AtCg00080 and AtCg00220 and AtCg00270 and AtCg00300 and AtCg00550 and AtCg00560 and AtCg00570 and AtCg00580 and AtCg00690 and AtCg00700.
- 2 H2O, water [chloroplast] + 4 H+, proton [chloroplast] + 4 Photon [chloroplast] + 2 Plastoquinone-9 [chloroplast] + 0.0101535 prot_G00236 [chloroplast] + 0.00851752 prot_G00247 [chloroplast] + 0.0043989 prot_G00294 [chloroplast] + 0.00585607 prot_G00357 [chloroplast] + 0.00411388 prot_G00602 [chloroplast] + 0.00354605 prot_G00645 [chloroplast] + 0.00334461 prot_G00899 [chloroplast] + 0.0105954 prot_G00948 [chloroplast] + 0.00721216 prot_G00996 [chloroplast] + 0.0266649 prot_G01623 [chloroplast] + 0.0033811 prot_G01673 [chloroplast] + 0.0115563 prot_G01681 [chloroplast] + 0.0170967 prot_G01712 [chloroplast] + 0.0144323 prot_P56761 [chloroplast] + 0.00342562 prot_P56779 [chloroplast] + 0.00150243 prot_P56781 [chloroplast] + 0.0025454 prot_P56782 [chloroplast] + 0.00239724 prot_P56790 [chloroplast] + 0.00163125 prot_P60129 [chloroplast] + 0.00139477 prot_P61839 [chloroplast] + 0.00161446 prot_P62095 [chloroplast] + 0.00152104 prot_P62100 [chloroplast] + 0.00138054 prot_P62109 [chloroplast] + 0.00172321 prot_P62113 [chloroplast] -> O2, oxygen [chloroplast] + 4 H+, proton [thylakoidLumen] + 2 Plastoquinol-9 [chloroplast]. photosystem II (EC 1.10.3.9), encoded by ATSah_0_CG10340 and ATSah_0_CG10560 and ATSah_0_CG10880 and ATSah_0_CG11100 and ATSah_0_1G15510 and ATSah_0_1G42560 and ATSah_0_1G60130 and ATSah_0_1G70900 and ATSah_0_2G15380 and ATSah_0_2G30860 and ATSah_0_3G30240 and ATSah_0_3G46130 and ATSah_0_4G29200 and AtCg00070 and AtCg00080 and AtCg00220 and AtCg00270 and AtCg00300 and AtCg00550 and AtCg00560 and AtCg00570 and AtCg00580 and AtCg00690 and AtCg00700.
- 2 H2O, water [chloroplast] + 4 H+, proton [chloroplast] + 4 Photon [chloroplast] + 2 Plastoquinone-9 [chloroplast] + 0.0101535 prot_G00236 [chloroplast] + 0.00851752 prot_G00247 [chloroplast] + 0.0043989 prot_G00294 [chloroplast] + 0.00585607 prot_G00357 [chloroplast] + 0.00411388 prot_G00602 [chloroplast] + 0.00354605 prot_G00645 [chloroplast] + 0.00334461 prot_G00899 [chloroplast] + 0.0105954 prot_G00948 [chloroplast] + 0.00721216 prot_G00996 [chloroplast] + 0.0170967 prot_G01637 [chloroplast] + 0.0115563 prot_G01681 [chloroplast] + 0.0033811 prot_G01701 [chloroplast] + 0.0266649 prot_G01737 [chloroplast] + 0.0144323 prot_P56761 [chloroplast] + 0.00342562 prot_P56779 [chloroplast] + 0.00150243 prot_P56781 [chloroplast] + 0.0025454 prot_P56782 [chloroplast] + 0.00239724 prot_P56790 [chloroplast] + 0.00163125 prot_P60129 [chloroplast] + 0.00139477 prot_P61839 [chloroplast] + 0.00161446 prot_P62095 [chloroplast] + 0.00152104 prot_P62100 [chloroplast] + 0.00138054 prot_P62109 [chloroplast] + 0.00172321 prot_P62113 [chloroplast] -> O2, oxygen [chloroplast] + 4 H+, proton [thylakoidLumen] + 2 Plastoquinol-9 [chloroplast]. photosystem II (EC 1.10.3.9), encoded by ATSah_0_CG10340 and ATSah_0_CG10660 and ATSah_0_CG10890 and ATSah_0_CG10980 and ATSah_0_1G15510 and ATSah_0_1G42560 and ATSah_0_1G60130 and ATSah_0_1G70900 and ATSah_0_2G15380 and ATSah_0_2G30860 and ATSah_0_3G30240 and ATSah_0_3G46130 and ATSah_0_4G29200 and AtCg00070 and AtCg00080 and AtCg00220 and AtCg00270 and AtCg00300 and AtCg00550 and AtCg00560 and AtCg00570 and AtCg00580 and AtCg00690 and AtCg00700.
- 2 H2O, water [chloroplast] + 4 H+, proton [chloroplast] + 4 Photon [chloroplast] + 2 Plastoquinone-9 [chloroplast] + 0.0101535 prot_G00236 [chloroplast] + 0.00851752 prot_G00247 [chloroplast] + 0.0043989 prot_G00294 [chloroplast] + 0.00585607 prot_G00357 [chloroplast] + 0.00411388 prot_G00602 [chloroplast] + 0.00354605 prot_G00645 [chloroplast] + 0.00334461 prot_G00899 [chloroplast] + 0.0105954 prot_G00948 [chloroplast] + 0.00721216 prot_G00996 [chloroplast] + 0.0033811 prot_G01591 [chloroplast] + 0.0115563 prot_G01681 [chloroplast] + 0.0170967 prot_G01712 [chloroplast] + 0.0266649 prot_G01737 [chloroplast] + 0.0144323 prot_P56761 [chloroplast] + 0.00342562 prot_P56779 [chloroplast] + 0.00150243 prot_P56781 [chloroplast] + 0.0025454 prot_P56782 [chloroplast] + 0.00239724 prot_P56790 [chloroplast] + 0.00163125 prot_P60129 [chloroplast] + 0.00139477 prot_P61839 [chloroplast] + 0.00161446 prot_P62095 [chloroplast] + 0.00152104 prot_P62100 [chloroplast] + 0.00138054 prot_P62109 [chloroplast] + 0.00172321 prot_P62113 [chloroplast] -> O2, oxygen [chloroplast] + 4 H+, proton [thylakoidLumen] + 2 Plastoquinol-9 [chloroplast]. photosystem II (EC 1.10.3.9), encoded by ATSah_0_CG10340 and ATSah_0_CG10660 and ATSah_0_CG10880 and ATSah_0_CG10990 and ATSah_0_1G15510 and ATSah_0_1G42560 and ATSah_0_1G60130 and ATSah_0_1G70900 and ATSah_0_2G15380 and ATSah_0_2G30860 and ATSah_0_3G30240 and ATSah_0_3G46130 and ATSah_0_4G29200 and AtCg00070 and AtCg00080 and AtCg00220 and AtCg00270 and AtCg00300 and AtCg00550 and AtCg00560 and AtCg00570 and AtCg00580 and AtCg00690 and AtCg00700.
- 2 H2O, water [chloroplast] + 4 H+, proton [chloroplast] + 4 Photon [chloroplast] + 2 Plastoquinone-9 [chloroplast] + 0.0101535 prot_G00236 [chloroplast] + 0.00851752 prot_G00247 [chloroplast] + 0.0043989 prot_G00294 [chloroplast] + 0.00585607 prot_G00357 [chloroplast] + 0.00411388 prot_G00602 [chloroplast] + 0.00354605 prot_G00645 [chloroplast] + 0.00334461 prot_G00899 [chloroplast] + 0.0105954 prot_G00948 [chloroplast] + 0.00721216 prot_G00996 [chloroplast] + 0.0033811 prot_G01591 [chloroplast] + 0.0266649 prot_G01623 [chloroplast] + 0.0170967 prot_G01637 [chloroplast] + 0.0115563 prot_G01681 [chloroplast] + 0.0144323 prot_P56761 [chloroplast] + 0.00342562 prot_P56779 [chloroplast] + 0.00150243 prot_P56781 [chloroplast] + 0.0025454 prot_P56782 [chloroplast] + 0.00239724 prot_P56790 [chloroplast] + 0.00163125 prot_P60129 [chloroplast] + 0.00139477 prot_P61839 [chloroplast] + 0.00161446 prot_P62095 [chloroplast] + 0.00152104 prot_P62100 [chloroplast] + 0.00138054 prot_P62109 [chloroplast] + 0.00172321 prot_P62113 [chloroplast] -> O2, oxygen [chloroplast] + 4 H+, proton [thylakoidLumen] + 2 Plastoquinol-9 [chloroplast]. photosystem II (EC 1.10.3.9), encoded by ATSah_0_CG10340 and ATSah_0_CG10560 and ATSah_0_CG10980 and ATSah_0_CG10990 and ATSah_0_1G15510 and ATSah_0_1G42560 and ATSah_0_1G60130 and ATSah_0_1G70900 and ATSah_0_2G15380 and ATSah_0_2G30860 and ATSah_0_3G30240 and ATSah_0_3G46130 and ATSah_0_4G29200 and AtCg00070 and AtCg00080 and AtCg00220 and AtCg00270 and AtCg00300 and AtCg00550 and AtCg00560 and AtCg00570 and AtCg00580 and AtCg00690 and AtCg00700.
- 2 H2O, water [chloroplast] + 4 H+, proton [chloroplast] + 4 Photon [chloroplast] + 2 Plastoquinone-9 [chloroplast] + 0.0101535 prot_G00236 [chloroplast] + 0.00851752 prot_G00247 [chloroplast] + 0.0043989 prot_G00294 [chloroplast] + 0.00585607 prot_G00357 [chloroplast] + 0.00411388 prot_G00602 [chloroplast] + 0.00354605 prot_G00645 [chloroplast] + 0.00334461 prot_G00899 [chloroplast] + 0.0105954 prot_G00948 [chloroplast] + 0.00721216 prot_G00996 [chloroplast] + 0.0033811 prot_G01591 [chloroplast] + 0.0170967 prot_G01606 [chloroplast] + 0.0118793 prot_G01662 [chloroplast] + 0.0266649 prot_G01722 [chloroplast] + 0.0144323 prot_P56761 [chloroplast] + 0.00342562 prot_P56779 [chloroplast] + 0.00150243 prot_P56781 [chloroplast] + 0.0025454 prot_P56782 [chloroplast] + 0.00239724 prot_P56790 [chloroplast] + 0.00163125 prot_P60129 [chloroplast] + 0.00139477 prot_P61839 [chloroplast] + 0.00161446 prot_P62095 [chloroplast] + 0.00152104 prot_P62100 [chloroplast] + 0.00138054 prot_P62109 [chloroplast] + 0.00172321 prot_P62113 [chloroplast] -> O2, oxygen [chloroplast] + 4 H+, proton [thylakoidLumen] + 2 Plastoquinol-9 [chloroplast]. photosystem II (EC 1.10.3.9), encoded by ATSah_0_CG10150 and ATSah_0_CG10620 and ATSah_0_CG10990 and ATSah_0_CG11090 and ATSah_0_1G15510 and ATSah_0_1G42560 and ATSah_0_1G60130 and ATSah_0_1G70900 and ATSah_0_2G15380 and ATSah_0_2G30860 and ATSah_0_3G30240 and ATSah_0_3G46130 and ATSah_0_4G29200 and AtCg00070 and AtCg00080 and AtCg00220 and AtCg00270 and AtCg00300 and AtCg00550 and AtCg00560 and AtCg00570 and AtCg00580 and AtCg00690 and AtCg00700.
- 2 H2O, water [chloroplast] + 4 H+, proton [chloroplast] + 4 Photon [chloroplast] + 2 Plastoquinone-9 [chloroplast] + 0.0101535 prot_G00236 [chloroplast] + 0.00851752 prot_G00247 [chloroplast] + 0.0043989 prot_G00294 [chloroplast] + 0.00585607 prot_G00357 [chloroplast] + 0.00411388 prot_G00602 [chloroplast] + 0.00354605 prot_G00645 [chloroplast] + 0.00334461 prot_G00899 [chloroplast] + 0.00721216 prot_G00996 [chloroplast] + 0.0106338 prot_G01424 [chloroplast] + 0.0033811 prot_G01591 [chloroplast] + 0.0266649 prot_G01623 [chloroplast] + 0.0170967 prot_G01637 [chloroplast] + 0.0118793 prot_G01693 [chloroplast] + 0.0144323 prot_P56761 [chloroplast] + 0.00342562 prot_P56779 [chloroplast] + 0.00150243 prot_P56781 [chloroplast] + 0.0025454 prot_P56782 [chloroplast] + 0.00239724 prot_P56790 [chloroplast] + 0.00163125 prot_P60129 [chloroplast] + 0.00139477 prot_P61839 [chloroplast] + 0.00161446 prot_P62095 [chloroplast] + 0.00152104 prot_P62100 [chloroplast] + 0.00138054 prot_P62109 [chloroplast] + 0.00172321 prot_P62113 [chloroplast] -> O2, oxygen [chloroplast] + 4 H+, proton [thylakoidLumen] + 2 Plastoquinol-9 [chloroplast]. photosystem II (EC 1.10.3.9), encoded by ATSah_0_CG10560 and ATSah_0_CG10980 and ATSah_0_CG10990 and ATSah_0_CG11420 and ATSah_0_1G15510 and ATSah_0_1G42560 and ATSah_0_1G60130 and ATSah_0_1G70900 and ATSah_0_2G15380 and ATSah_0_2G30860 and ATSah_0_3G30240 and ATSah_0_4G29200 and ATSah_0_5G64760 and AtCg00070 and AtCg00080 and AtCg00220 and AtCg00270 and AtCg00300 and AtCg00550 and AtCg00560 and AtCg00570 and AtCg00580 and AtCg00690 and AtCg00700.
- 2 H2O, water [chloroplast] + 4 H+, proton [chloroplast] + 4 Photon [chloroplast] + 2 Plastoquinone-9 [chloroplast] + 0.0101535 prot_G00236 [chloroplast] + 0.00851752 prot_G00247 [chloroplast] + 0.0043989 prot_G00294 [chloroplast] + 0.00585607 prot_G00357 [chloroplast] + 0.00411388 prot_G00602 [chloroplast] + 0.00354605 prot_G00645 [chloroplast] + 0.00334461 prot_G00899 [chloroplast] + 0.0105954 prot_G00948 [chloroplast] + 0.00721216 prot_G00996 [chloroplast] + 0.0170967 prot_G01637 [chloroplast] + 0.0118793 prot_G01662 [chloroplast] + 0.0033811 prot_G01673 [chloroplast] + 0.0266649 prot_G01722 [chloroplast] + 0.0144323 prot_P56761 [chloroplast] + 0.00342562 prot_P56779 [chloroplast] + 0.00150243 prot_P56781 [chloroplast] + 0.0025454 prot_P56782 [chloroplast] + 0.00239724 prot_P56790 [chloroplast] + 0.00163125 prot_P60129 [chloroplast] + 0.00139477 prot_P61839 [chloroplast] + 0.00161446 prot_P62095 [chloroplast] + 0.00152104 prot_P62100 [chloroplast] + 0.00138054 prot_P62109 [chloroplast] + 0.00172321 prot_P62113 [chloroplast] -> O2, oxygen [chloroplast] + 4 H+, proton [thylakoidLumen] + 2 Plastoquinol-9 [chloroplast]. photosystem II (EC 1.10.3.9), encoded by ATSah_0_CG10150 and ATSah_0_CG10620 and ATSah_0_CG10980 and ATSah_0_CG11100 and ATSah_0_1G15510 and ATSah_0_1G42560 and ATSah_0_1G60130 and ATSah_0_1G70900 and ATSah_0_2G15380 and ATSah_0_2G30860 and ATSah_0_3G30240 and ATSah_0_3G46130 and ATSah_0_4G29200 and AtCg00070 and AtCg00080 and AtCg00220 and AtCg00270 and AtCg00300 and AtCg00550 and AtCg00560 and AtCg00570 and AtCg00580 and AtCg00690 and AtCg00700.